iGint (maureencarey/paradigm): Pentose phosphate pathway
Organism: an organism or community that the file does not name
11 reactions.
The model file names no subsystems; reactions are grouped by the subsystem or pathway that their identifiers have in BiGG, VMH, KEGG or MetaCyc, so a group may be only a fragment of its pathway.

- Alpha-D-Ribose 5-phosphate → D-Ribulose 5-phosphate in the cytoplasm. Ribose-5-phosphate isomerase (EC 5.3.1.6), no gene assigned.
- D-Ribulose 5-phosphate → D-Xylulose 5-phosphate in the cytoplasm. Ribulose 5-phosphate 3-epimerase (EC 5.1.3.1), no gene assigned.
- Alpha-D-Ribose 5-phosphate + D-Xylulose 5-phosphate → Glyceraldehyde 3-phosphate + Sedoheptulose 7-phosphate in the cytoplasm. Transketolase (EC 2.2.1.1), no gene assigned.
- ATP + Sedoheptulose 7-phosphate → ADP + H+ + Sedoheptulose 1,7-bisphosphate in the cytoplasm. Phosphofructokinase (s7p) (EC 2.7.1.11), no gene assigned.
- Sedoheptulose 1,7-bisphosphate → Dihydroxyacetone phosphate + D-Erythrose 4-phosphate in the cytoplasm. Sedoheptulose 1,7-bisphosphate D-glyceraldehyde-3-phosphate-lyase (EC 4.1.2.13), no gene assigned.
- D-Erythrose 4-phosphate + D-Xylulose 5-phosphate → D-Fructose 6-phosphate + Glyceraldehyde 3-phosphate in the cytoplasm. Transketolase (EC 2.2.1.1), no gene assigned.
- 2 D-Ribulose 5-phosphate → 2 D-Xylulose 5-phosphate in the cytoplasm. Ribulose 5-Phosphate 3-Epimerase, no gene assigned.
- D-Glucose 6-phosphate + Nicotinamide adenine dinucleotide phosphate → 6-phospho-D-glucono-1,5-lactone + H+ + Nicotinamide adenine dinucleotide phosphate - reduced in the cytoplasm. Glucose 6-phosphate dehydrogenase (EC 1.1.1.363, 1.1.1.49), no gene assigned.
- 6-Phospho-D-gluconate + Nicotinamide adenine dinucleotide phosphate → CO2 + Nicotinamide adenine dinucleotide phosphate - reduced + D-Ribulose 5-phosphate in the cytoplasm. Phosphogluconate dehydrogenase (EC 1.1.1.351, 1.1.1.44), no gene assigned.
- D-Glucose 6-phosphate → Beta D glucose 6 phosphate in the cytoplasm. Glucose 6 phosphate isomerase (EC 5.1.3.15, 5.3.1.9), no gene assigned.
- Beta D glucose 6 phosphate + Nicotinamide adenine dinucleotide phosphate → 6-phospho-D-glucono-1,5-lactone + H+ + Nicotinamide adenine dinucleotide phosphate - reduced in the cytoplasm. Beta-D-Glucose-6-phosphate NADP+ 1-oxoreductase (EC 1.1.1.363, 1.1.1.49), no gene assigned.